AGORA2 Streptococcus agalactiae str Gottschalk 1003A: Transport, extracellular (part 3 of 3)
Organism: Streptococcus agalactiae str Gottschalk 1003A
470 reactions and 127 genes.

reaction | equation | compartment | EC | gene rule | PMID
NH4tb: Transport of Ammonium ion | Ammonium [extracellular space] <-> Ammonium [cytosol] | several | 3.2.1.18 | - | -
NSLDP_M5_GLCt2: Glucuronate transport in via proton symport Nisoldipine (M5) Glucuronide | proton [extracellular space] + Nisoldipine (M5) Glucuronide [extracellular space] -> proton [cytosol] + Nisoldipine (M5) Glucuronide [cytosol] | several | - | - | -
NSLDP_M5te: beta-glucuronidase reaction product export Nisoldipine (M5) | Nisoldipine (M5) [cytosol] -> Nisoldipine (M5) [extracellular space] | several | - | - | -
NVERP_GLCt2: Glucuronate transport in via proton symport Norverapamil Glucuronide | proton [extracellular space] + Norverapamil Glucuronide [extracellular space] -> proton [cytosol] + Norverapamil Glucuronide [cytosol] | several | - | - | -
NVERPte: beta-glucuronidase reaction product export Norverapamil | Norverapamil [cytosol] -> Norverapamil [extracellular space] | several | - | - | -
N_OH_PHTN_GLCt2: Glucuronate transport in via proton symport N-Hydroxylated Phenacetin Glucuronide | N-Hydroxylated Phenacetin Glucuronide [extracellular space] + proton [extracellular space] -> N-Hydroxylated Phenacetin Glucuronide [cytosol] + proton [cytosol] | several | - | - | -
N_OH_PHTNte: beta-glucuronidase reaction product export N-Hydroxylated Phenacetin | N-Hydroxylated Phenacetin [cytosol] -> N-Hydroxylated Phenacetin [extracellular space] | several | - | - | -
O2t5i: O2 transport in via diffusion | O2 [extracellular space] -> O2 [cytosol] | several | - | - | -
ODSM_EGLTMN_GLCt2: Glucuronate transport in via proton symport O-Desmethylepigalantamine Glucuronide | proton [extracellular space] + O-Desmethylepigalantamine Glucuronide [extracellular space] -> proton [cytosol] + O-Desmethylepigalantamine Glucuronide [cytosol] | several | - | - | -
ODSM_EGLTMNte: beta-glucuronidase reaction product export O-Desmethylepigalantamine | O-Desmethylepigalantamine [cytosol] -> O-Desmethylepigalantamine [extracellular space] | several | - | - | -
ODSM_GLTMN_GLCt2: Glucuronate transport in via proton symport O-Desmethylgalantamine Glucuronide | proton [extracellular space] + O-Desmethylgalantamine Glucuronide [extracellular space] -> proton [cytosol] + O-Desmethylgalantamine Glucuronide [cytosol] | several | - | - | -
ODSM_GLTMNte: beta-glucuronidase reaction product export O-Desmethylgalantamine | O-Desmethylgalantamine [cytosol] -> O-Desmethylgalantamine [extracellular space] | several | - | - | -
OH_ETR_GLCt2: Glucuronate transport in via proton symport Etravarine Monohydroxylated Glucuronide (M7) | proton [extracellular space] + Etravarine Monohydroxylated Glucuronide (M7) [extracellular space] -> proton [cytosol] + Etravarine Monohydroxylated Glucuronide (M7) [cytosol] | several | - | - | -
OH_ETRte: beta-glucuronidase reaction product export Etravarine Monohydroxylated (M1  M2  M3) | Etravarine Monohydroxylated (M1, M2, M3) [cytosol] -> Etravarine Monohydroxylated (M1, M2, M3) [extracellular space] | several | - | - | -
OH_PBL_GLCt2: Glucuronate transport in via proton symport Phenobarbital O-Glucuronide | proton [extracellular space] + Phenobarbital O-Glucuronide [extracellular space] -> proton [cytosol] + Phenobarbital O-Glucuronide [cytosol] | several | - | - | -
OH_PBLte: beta-glucuronidase reaction product export P-Hydroxyphenobarbital | P-Hydroxyphenobarbital [cytosol] -> P-Hydroxyphenobarbital [extracellular space] | several | - | - | -
PBt: Lead (Pb+2) ABC transporter | ATP [cytosol] + Water [cytosol] + Lead [cytosol] -> ADP [cytosol] + proton [cytosol] + Lead [extracellular space] + hydrogenphosphate [cytosol] | several | - | SAG0194_RS114755 or SAG0194_RS114730 or SAG0194_RS114765 | -
PHEt2r: L-phenylalanine reversible transport via proton symport | proton [extracellular space] + L-phenylalanine [extracellular space] <-> proton [cytosol] + L-phenylalanine [cytosol] | several | - | - | -
PHPPA_GLCt2: Glucuronate transport in via proton symport 3-(3-Hydroxyphenyl)Propionate Glucuronide | proton [extracellular space] + 3-(3-Hydroxyphenyl)Propionate Glucuronide [extracellular space] -> proton [cytosol] + 3-(3-Hydroxyphenyl)Propionate Glucuronide [cytosol] | several | - | - | -
PHPPAte: beta-glucuronidase reaction product export 3-(3-hydroxyphenyl)propionate | p-hydroxyphenylpropionic acid [cytosol] -> p-hydroxyphenylpropionic acid [extracellular space] | several | - | - | -
PHTN_GLCt2: Glucuronate transport in via proton symport Phenacetin Glucuronide | proton [extracellular space] + Phenacetin Glucuronide [extracellular space] -> proton [cytosol] + Phenacetin Glucuronide [cytosol] | several | - | - | -
PIabc: phosphate transport via ABC system | ATP [cytosol] + Water [cytosol] + hydrogenphosphate [extracellular space] -> ADP [cytosol] + proton [cytosol] + 2 hydrogenphosphate [cytosol] | several | 3.6.3.27 | (SAG0194_RS117845 or SAG0194_RS113610) and (SAG0194_RS113620 or SAG0194_RS117850 or SAG0194_RS113615) and (SAG0194_RS117840 or SAG0194_RS113605) and (SAG0194_RS113600 or SAG0194_RS117835) | -
PNTOabc: Pantothenate transport via ECF transporter | ATP [cytosol] + Water [cytosol] + (R)-Pantothenate [extracellular space] -> ADP [cytosol] + proton [cytosol] + hydrogenphosphate [cytosol] + (R)-Pantothenate [cytosol] | several | - | - | -
PROB_GLCt2: Glucuronate transport in via proton symport Probenecid Acyl Beta-D-Glucuronide | proton [extracellular space] + Probenecid Acyl Beta-D-Glucuronide [extracellular space] -> proton [cytosol] + Probenecid Acyl Beta-D-Glucuronide [cytosol] | several | - | - | -
PROBte: beta-glucuronidase reaction product export Probenecid | Probenecid [cytosol] -> Probenecid [extracellular space] | several | - | - | -
PRONT_GLCt2: Glucuronate transport in via proton symport Prontosil Glucuronide | proton [extracellular space] + Prontosil Glucuronide [extracellular space] -> proton [cytosol] + Prontosil Glucuronide [cytosol] | several | - | - | -
PRONTte: beta-glucuronidase reaction product export Prontosil | Prontosil [cytosol] -> Prontosil [extracellular space] | several | - | - | -
PROPL_GLCt2: Glucuronate transport in via proton symport Propranolol Glucuronide | proton [extracellular space] + Propranolol Glucuronide [extracellular space] -> proton [cytosol] + Propranolol Glucuronide [cytosol] | several | - | - | -
PROPLte: beta-glucuronidase reaction product export Propranolol | Propranolol [cytosol] -> Propranolol [extracellular space] | several | - | - | -
PROabc: L-proline transport via ABC system | ATP [cytosol] + Water [cytosol] + L-proline [extracellular space] -> ADP [cytosol] + proton [cytosol] + hydrogenphosphate [cytosol] + L-proline [cytosol] | several | - | SAG0194_RS116335 or SAG0194_RS0111250 | -
PRX_MII_GLCt2: Glucuronate transport in via proton symport Paroxetine Mii Glucuronide | proton [extracellular space] + Paroxetine Mii Glucuronide [extracellular space] -> proton [cytosol] + Paroxetine Mii Glucuronide [cytosol] | several | - | - | -
PRX_MIIte: beta-glucuronidase reaction product export Paroxetine Mii | Paroxetine Mii [cytosol] -> Paroxetine Mii [extracellular space] | several | - | - | -
PRX_MI_GLCt2: Glucuronate transport in via proton symport Paroxetine Mi Glucuronide | proton [extracellular space] + Paroxetine Mi Glucuronide [extracellular space] -> proton [cytosol] + Paroxetine Mi Glucuronide [cytosol] | several | - | - | -
PRX_MIte: beta-glucuronidase reaction product export Paroxetine Mi | Paroxetine Mi [cytosol] -> Paroxetine Mi [extracellular space] | several | - | - | -
PTRCabc: Putrescine-ABC transport | ATP [cytosol] + Water [cytosol] + Putrescine [extracellular space] -> ADP [cytosol] + proton [cytosol] + hydrogenphosphate [cytosol] + Putrescine [cytosol] | several | 3.6.3.31 | SAG0194_RS119835 and unknown genes and SAG0194_RS119825 and SAG0194_RS119830 and SAG0194_RS119840 and unknown gene | -
PTVSTGLUCt2: Glucuronate transport in via proton symport pitavastatin-glucuronide | proton [extracellular space] + pitavastatin-glucuronide [extracellular space] -> proton [cytosol] + pitavastatin-glucuronide [cytosol] | several | - | - | -
PTVSTte: beta-glucuronidase reaction product export pitavastatin | pitavastatin [cytosol] -> pitavastatin [extracellular space] | several | - | - | -
PVSGLUCt2: Glucuronate transport in via proton symport pravastatin glucuronide | proton [extracellular space] + pravastatin glucuronide [extracellular space] -> proton [cytosol] + pravastatin glucuronide [cytosol] | several | - | - | -
PVSte: beta-glucuronidase reaction product export pravastatin | pravastatin [cytosol] -> pravastatin [extracellular space] | several | - | - | -
Q8abc: Ubiquinone-8 uptake via ABC transporter | ATP [cytosol] + Water [cytosol] + Ubiquinone-8 [extracellular space] -> ADP [cytosol] + proton [cytosol] + hydrogenphosphate [cytosol] + Ubiquinone-8 [cytosol] | several | - | - | -
R406_GLCt2: Glucuronate transport in via proton symport Lactam N-Glucuronide Of R406 | proton [extracellular space] + Lactam N-Glucuronide Of R406 [extracellular space] -> proton [cytosol] + Lactam N-Glucuronide Of R406 [cytosol] | several | - | - | -
R406te: beta-glucuronidase reaction product export R406 | R406 [cytosol] -> R406 [extracellular space] | several | - | - | -
R529_GLCt2: Glucuronate transport in via proton symport Glucuronide R529 | proton [extracellular space] + Glucuronide R529 [extracellular space] -> proton [cytosol] + Glucuronide R529 [cytosol] | several | - | - | -
R529te: beta-glucuronidase reaction product export R529 | R529 [cytosol] -> R529 [extracellular space] | several | - | - | -
REGFNBte: beta-glucuronidase reaction product export regorafenib | Regorafenib [cytosol] -> Regorafenib [extracellular space] | several | - | - | -
REP_GLCt2: Glucuronate transport in via proton symport Repaglinide Acyl-Beta-D-Glucuronide | proton [extracellular space] + Repaglinide Acyl-Beta-D-Glucuronide [extracellular space] -> proton [cytosol] + Repaglinide Acyl-Beta-D-Glucuronide [cytosol] | several | - | - | -
REPte: beta-glucuronidase reaction product export Repaglinide | Repaglinide [cytosol] -> Repaglinide [extracellular space] | several | - | - | -
RIBFLVt2r: riboflavin transport in via proton symport reversible | proton [extracellular space] + Riboflavin [extracellular space] <-> proton [cytosol] + Riboflavin [cytosol] | several | - | SAG0194_RS115630 | -
RPN_104557_CB_GLCt2: Glucuronate transport in via proton symport SKF 104557 Carbamyl Glucuronide | proton [extracellular space] + SKF 104557 Carbamyl Glucuronide [extracellular space] -> proton [cytosol] + SKF 104557 Carbamyl Glucuronide [cytosol] | several | - | - | -
RPN_104557te: beta-glucuronidase reaction product export SKF 104557  (N-Despropyl Ropinirole) | SKF 104557 (N-Despropyl Ropinirole) [cytosol] -> SKF 104557 (N-Despropyl Ropinirole) [extracellular space] | several | - | - | -
RPN_96990_GLCt2: Glucuronate transport in via proton symport SKF 96990 Glucuronide | proton [extracellular space] + SKF 96990 Glucuronide [extracellular space] -> proton [cytosol] + SKF 96990 Glucuronide [cytosol] | several | - | - | -
RPN_96990te: beta-glucuronidase reaction product export SKF 96990 | SKF 96990 [cytosol] -> SKF 96990 [extracellular space] | several | - | - | -
RPN_OH_GLCt2: Glucuronate transport in via proton symport SKF 89124 Glucuronide | proton [extracellular space] + SKF 89124 Glucuronide [extracellular space] -> proton [cytosol] + SKF 89124 Glucuronide [cytosol] | several | - | - | -
RPN_OHte: beta-glucuronidase reaction product export Hydroxy Ropinirole | Hydroxy Ropinirole [cytosol] -> Hydroxy Ropinirole [extracellular space] | several | - | - | -
RSVGLUCt2: Glucuronate transport in via proton symport rosuvastatin-glucuronide | proton [extracellular space] + rosuvastatin-glucuronide [extracellular space] -> proton [cytosol] + rosuvastatin-glucuronide [cytosol] | several | - | - | -
RSVte: beta-glucuronidase reaction product export rosuvastatin | rosuvastatin [cytosol] -> rosuvastatin [extracellular space] | several | - | - | -
R_6OH_WARF_GLCt2: Glucuronate transport in via proton symport R-6-Hydroxywarfarin Glucuronate | R-6-Hydroxywarfarin Glucuronate [extracellular space] + proton [extracellular space] -> R-6-Hydroxywarfarin Glucuronate [cytosol] + proton [cytosol] | several | - | - | -
R_6OH_WARFte: beta-glucuronidase reaction product export R-6-Hydroxywarfarin | R-6-Hydroxywarfarin [cytosol] -> R-6-Hydroxywarfarin [extracellular space] | several | - | - | -
R_7OH_WARF_GLCt2: Glucuronate transport in via proton symport R-7-Hydroxy Warfarin Glucuronate | R-7-Hydroxy Warfarin Glucuronate [extracellular space] + proton [extracellular space] -> R-7-Hydroxy Warfarin Glucuronate [cytosol] + proton [cytosol] | several | - | - | -
R_7OH_WARFte: beta-glucuronidase reaction product export R-7-Hydroxywarfarin | R-7-Hydroxywarfarin [cytosol] -> R-7-Hydroxywarfarin [extracellular space] | several | - | - | -
R_8OH_WARF_GLCt2: Glucuronate transport in via proton symport R-8-Hydroxywarfarin Glucuronate | R-8-Hydroxywarfarin Glucuronate [extracellular space] + proton [extracellular space] -> R-8-Hydroxywarfarin Glucuronate [cytosol] + proton [cytosol] | several | - | - | -
R_8OH_WARFte: beta-glucuronidase reaction product export R-8-Hydroxywarfarin | R-8-Hydroxywarfarin [cytosol] -> R-8-Hydroxywarfarin [extracellular space] | several | - | - | -
SALCpts: salicin transport via PEP:Pyr PTS | Phosphoenolpyruvate [cytosol] + Salicin [extracellular space] -> Pyruvate [cytosol] + Salicin 6-phosphate [cytosol] | several | - | (SAG0194_RS118435 or SAG0194_RS120575) and unknown gene and (SAG0194_RS118435 or SAG0194_RS120575) and (SAG0194_RS120575 or SAG0194_RS118435) and SAG0194_RS120720 | -
SBTpts: D sorbitol transport via PEPPyr PTS | Phosphoenolpyruvate [cytosol] + D-glucitol [extracellular space] -> Pyruvate [cytosol] + D-Sorbitol 6-phosphate [cytosol] | several | - | unknown genes and SAG0194_RS120720 | -
SB_611855te: beta-glucuronidase reaction product export Sb-611855 (Intermediate Of M3) | Sb-611855 (Intermediate Of M3) [cytosol] -> Sb-611855 (Intermediate Of M3) [extracellular space] | several | - | - | -
SB_Yte: beta-glucuronidase reaction product export Sb_Y (Intermediate Of M4) | Sb_Y (Intermediate Of M4) [cytosol] -> Sb_Y (Intermediate Of M4) [extracellular space] | several | - | - | -
SCH_488128t2: Glucuronate transport in via proton symport SCH 488128 | proton [extracellular space] + SCH 488128 [extracellular space] -> proton [cytosol] + SCH 488128 [cytosol] | several | - | - | -
SCH_57871_GLCt2: Glucuronate transport in via proton symport SCH 57871 Glucuronide | proton [extracellular space] + SCH 57871 Glucuronide [extracellular space] -> proton [cytosol] + SCH 57871 Glucuronide [cytosol] | several | - | - | -
SCH_57871te: beta-glucuronidase reaction product export SCH 57871 | SCH 57871 [cytosol] -> SCH 57871 [extracellular space] | several | - | - | -
SERt2r: L-serine reversible transport via proton symport | proton [extracellular space] + L-serine [extracellular space] <-> proton [cytosol] + L-serine [cytosol] | several | - | - | -
SFND_1689_GLCt2: Glucuronate transport in via proton symport Nw 1689 Acyl Glucuronide | proton [extracellular space] + Nw 1689 Acyl Glucuronide [extracellular space] -> proton [cytosol] + Nw 1689 Acyl Glucuronide [cytosol] | several | - | - | -
SFND_1689te: beta-glucuronidase reaction product export Nw 1689 (N-Dealkylated Safinamide) | Nw 1689 (N-Dealkylated Safinamide) [cytosol] -> Nw 1689 (N-Dealkylated Safinamide) [extracellular space] | several | - | - | -
SFTZ_GLCt2: Glucuronate transport in via proton symport Sulfathiazole Glucuronide | proton [extracellular space] + Sulfathiazole Glucuronide [extracellular space] -> proton [cytosol] + Sulfathiazole Glucuronide [cytosol] | several | - | - | -
SFTZte: beta-glucuronidase reaction product export Sulfathiazole | Sulfathiazole [cytosol] -> Sulfathiazole [extracellular space] | several | - | - | -
SIMVGLUCt2: Glucuronate transport in via proton symport simvastatin-acyl-glucuronide | proton [extracellular space] + simvastatin-acyl-glucuronide [extracellular space] -> proton [cytosol] + simvastatin-acyl-glucuronide [cytosol] | several | - | - | -
SMAP_GLCt2: Glucuronate transport in via proton symport 2-Sulfamoylacetylphenol Glucuronide | proton [extracellular space] + 2-Sulfamoylacetylphenol Glucuronide [extracellular space] -> proton [cytosol] + 2-Sulfamoylacetylphenol Glucuronide [cytosol] | several | - | - | -
SMAPte: beta-glucuronidase reaction product export 2-Sulfamoylacetylphenol | 2-Sulfamoylacetylphenol [cytosol] -> 2-Sulfamoylacetylphenol [extracellular space] | several | - | - | -
SMVACIDte: beta-glucuronidase reaction product export simvastatin dihydroxy acid form | simvastatin dihydroxy acid form [cytosol] -> simvastatin dihydroxy acid form [extracellular space] | several | - | - | -
SN38Gt2: Glucuronate transport in via proton symport SN38 glucuronide | proton [extracellular space] + SN38 glucuronide [extracellular space] -> proton [cytosol] + SN38 glucuronide [cytosol] | several | - | - | -
SN38te: beta-glucuronidase reaction product export SN-38 (active metabolite of irinotecan) | SN-38 [cytosol] -> SN-38 [extracellular space] | several | - | - | -
SO4t2: sulfate transport in via proton symport | proton [extracellular space] + sulfate [extracellular space] <-> proton [cytosol] + sulfate [cytosol] | several | - | - | -
SPMDabc: spermidine transport via ABC system | ATP [cytosol] + Water [cytosol] + Spermidine [extracellular space] -> ADP [cytosol] + proton [cytosol] + hydrogenphosphate [cytosol] + Spermidine [cytosol] | several | 3.6.3.31 | unknown gene and SAG0194_RS119825 and unknown genes and SAG0194_RS119835 and SAG0194_RS119840 and SAG0194_RS119830 | -
SPZ_GLCt2: Glucuronate transport in via proton symport Sulfinpyrazone Glucuronide | proton [extracellular space] + Sulfinpyrazone Glucuronide [extracellular space] -> proton [cytosol] + Sulfinpyrazone Glucuronide [cytosol] | several | - | - | -
SPZ_SFN_GLCt2: Glucuronate transport in via proton symport Sulfinpyrazone Sulfone Glucuronide | proton [extracellular space] + Sulfinpyrazone Sulfone Glucuronide [extracellular space] -> proton [cytosol] + Sulfinpyrazone Sulfone Glucuronide [cytosol] | several | - | - | -
SPZ_SFNte: beta-glucuronidase reaction product export Sulfinpyrazone Sulfone | Sulfinpyrazone Sulfone [cytosol] -> Sulfinpyrazone Sulfone [extracellular space] | several | - | - | -
SPZte: beta-glucuronidase reaction product export Sulfinpyrazone | Sulfinpyrazone [cytosol] -> Sulfinpyrazone [extracellular space] | several | - | - | -
STG_M3t2: Glucuronate transport in via proton symport Sitagliptin M3 (Ether Glucuronide Conjugate Of A Hydroxylated Derivative) | proton [extracellular space] + Sitagliptin M3 (Ether Glucuronide Conjugate Of A Hydroxylated Derivative) [extracellular space] -> proton [cytosol] + Sitagliptin M3 (Ether Glucuronide Conjugate Of A Hydroxylated Derivative) [cytosol] | several | - | - | -
STG_M4t2: Glucuronate transport in via proton symport Sitagliptin M4 (N-Carbomyl Glucuronide Conjugate) | proton [extracellular space] + Sitagliptin M4 (N-Carbomyl Glucuronide Conjugate) [extracellular space] -> proton [cytosol] + Sitagliptin M4 (N-Carbomyl Glucuronide Conjugate) [cytosol] | several | - | - | -
STGte: beta-glucuronidase reaction product export Sitagliptin | Sitagliptin [cytosol] -> Sitagliptin [extracellular space] | several | - | - | -
SUCCt: Succinate transport via diffusion | Succinate [cytosol] <-> Succinate [extracellular space] | several | - | - | -
SUCpts: sucrose transport via PEP:Pyr PTS | Phosphoenolpyruvate [cytosol] + Sucrose [extracellular space] -> Pyruvate [cytosol] + Sucrose 6-phosphate [cytosol] | several | 2.7.1.69 | SAG0194_RS112000 and SAG0194_RS120720 and SAG0194_RS112000 and unknown gene | -
S_4OH_WARF_GLCt2: Glucuronate transport in via proton symport S-4-Hydroxywarfarin Glucuronate | S-4-Hydroxywarfarin Glucuronate [extracellular space] + proton [extracellular space] -> S-4-Hydroxywarfarin Glucuronate [cytosol] + proton [cytosol] | several | - | - | -
S_4OH_WARFte: beta-glucuronidase reaction product export S-4-Hydroxywarfarin | S-4-Hydroxywarfarin [cytosol] -> S-4-Hydroxywarfarin [extracellular space] | several | - | - | -
S_6OH_WARF_GLCt2: Glucuronate transport in via proton symport S-6-Hydroxywarfarin Glucuronate | S-6-Hydroxywarfarin Glucuronate [extracellular space] + proton [extracellular space] -> S-6-Hydroxywarfarin Glucuronate [cytosol] + proton [cytosol] | several | - | - | -
S_6OH_WARFte: beta-glucuronidase reaction product export S-6-Hydroxywarfarin | S-6-Hydroxywarfarin [cytosol] -> S-6-Hydroxywarfarin [extracellular space] | several | - | - | -
TATt2: Glucuronate transport in via proton symport N-(2-Methyl-3-Chlorophenyl)-Anthranilic Acid | proton [extracellular space] + N-(2-Methyl-3-Chlorophenyl)-Anthranilic Acid [extracellular space] -> proton [cytosol] + N-(2-Methyl-3-Chlorophenyl)-Anthranilic Acid [cytosol] | several | - | - | -
TGZ_GLCt2: Glucuronate transport in via proton symport Troglitazone Glucuronide | proton [extracellular space] + Troglitazone Glucuronide [extracellular space] -> proton [cytosol] + Troglitazone Glucuronide [cytosol] | several | - | - | -
TGZte: beta-glucuronidase reaction product export Troglitazone | Troglitazone [cytosol] -> Troglitazone [extracellular space] | several | - | - | -
THMabc: thiamine transport via ABC system | ATP [cytosol] + Water [cytosol] + Thiamin [extracellular space] -> ADP [cytosol] + proton [cytosol] + hydrogenphosphate [cytosol] + Thiamin [cytosol] | several | - | 1154888.3.217.peg | -
THRt2r: L-threonine reversible transport via proton symport | proton [extracellular space] + L-threonine [extracellular space] <-> proton [cytosol] + L-threonine [cytosol] | several | - | - | -
THSACMPte: beta-glucuronidase reaction product export thiomethyl-sulphoxide-conjugate-acetaminophen | thiomethyl-sulphoxide-conjugate-acetaminophen [cytosol] -> thiomethyl-sulphoxide-conjugate-acetaminophen [extracellular space] | several | - | - | -
TLF_A_1Ate: beta-glucuronidase reaction product export Tolfenamic Acid 1A | Tolfenamic Acid 1A [cytosol] -> Tolfenamic Acid 1A [extracellular space] | several | - | - | -
TLF_A_1Bte: beta-glucuronidase reaction product export Tolfenamic Acid 1B | Tolfenamic Acid 1B [cytosol] -> Tolfenamic Acid 1B [extracellular space] | several | - | - | -
TLF_A_1Xte: beta-glucuronidase reaction product export Tolfenamic Acid 1X | Tolfenamic Acid 1X [cytosol] -> Tolfenamic Acid 1X [extracellular space] | several | - | - | -
TLF_A_2Ate: beta-glucuronidase reaction product export Tolfenamic Acid 2A | Tolfenamic Acid 2A [cytosol] -> Tolfenamic Acid 2A [extracellular space] | several | - | - | -
TLF_A_2te: beta-glucuronidase reaction product export Tolfenamic Acid 2 | Tolfenamic Acid 2 [cytosol] -> Tolfenamic Acid 2 [extracellular space] | several | - | - | -
TLF_A_3te: beta-glucuronidase reaction product export Tolfenamic Acid 3 | Tolfenamic Acid 3 [cytosol] -> Tolfenamic Acid 3 [extracellular space] | several | - | - | -
TLF_A_4te: beta-glucuronidase reaction product export Tolfenamic Acid 4 | Tolfenamic Acid 4 [cytosol] -> Tolfenamic Acid 4 [extracellular space] | several | - | - | -
TLF_A_M1t2: Glucuronate transport in via proton symport N-(2-Hydroxymethyl-3-Chlorophenyl)-Anthranilic Acid | proton [extracellular space] + N-(2-Hydroxymethyl-3-Chlorophenyl)-Anthranilic Acid [extracellular space] -> proton [cytosol] + N-(2-Hydroxymethyl-3-Chlorophenyl)-Anthranilic Acid [cytosol] | several | - | - | -
TLF_A_M2t2: Glucuronate transport in via proton symport N-(2-Hydroxymethyl-3-Chloro-4-Hydroxyphenyl)-Anthranilic Acid | proton [extracellular space] + N-(2-Hydroxymethyl-3-Chloro-4-Hydroxyphenyl)-Anthranilic Acid [extracellular space] -> proton [cytosol] + N-(2-Hydroxymethyl-3-Chloro-4-Hydroxyphenyl)-Anthranilic Acid [cytosol] | several | - | - | -
TLF_A_M3t2: Glucuronate transport in via proton symport N-(2-Formyl-3-Chlorophenyl) Anthranilic Acid | proton [extracellular space] + N-(2-Formyl-3-Chlorophenyl) Anthranilic Acid [extracellular space] -> proton [cytosol] + N-(2-Formyl-3-Chlorophenyl) Anthranilic Acid [cytosol] | several | - | - | -
TLF_A_M4At2: Glucuronate transport in via proton symport Tolfenamic Acid M4A | proton [extracellular space] + Tolfenamic Acid M4A [extracellular space] -> proton [cytosol] + Tolfenamic Acid M4A [cytosol] | several | - | - | -
TLF_A_M4t2: Glucuronate transport in via proton symport N-(2-Methyl-3- Chloro-4-Hydroxyphenyl)-Anthranilic Acid | proton [extracellular space] + N-(2-Methyl-3- Chloro-4-Hydroxyphenyl)-Anthranilic Acid [extracellular space] -> proton [cytosol] + N-(2-Methyl-3- Chloro-4-Hydroxyphenyl)-Anthranilic Acid [cytosol] | several | - | - | -
TLF_A_M5At2: Glucuronate transport in via proton symport Tolfenamic Acid M5A | proton [extracellular space] + Tolfenamic Acid M5A [extracellular space] -> proton [cytosol] + Tolfenamic Acid M5A [cytosol] | several | - | - | -
TLF_A_M5Bt2: Glucuronate transport in via proton symport Tolfenamic Acid M5B | proton [extracellular space] + Tolfenamic Acid M5B [extracellular space] -> proton [cytosol] + Tolfenamic Acid M5B [cytosol] | several | - | - | -
TLF_A_M6t2: Glucuronate transport in via proton symport N-(2-Carboxy-3-Chlorophenyl)-Anthranilic Acid | proton [extracellular space] + N-(2-Carboxy-3-Chlorophenyl)-Anthranilic Acid [extracellular space] -> proton [cytosol] + N-(2-Carboxy-3-Chlorophenyl)-Anthranilic Acid [cytosol] | several | - | - | -
TLF_A_M9t2: Glucuronate transport in via proton symport N-(2-Methyl-3-Chloro-4-Metoxyphenyl)-Anthranilic Acid | proton [extracellular space] + N-(2-Methyl-3-Chloro-4-Metoxyphenyl)-Anthranilic Acid [extracellular space] -> proton [cytosol] + N-(2-Methyl-3-Chloro-4-Metoxyphenyl)-Anthranilic Acid [cytosol] | several | - | - | -
TLF_Ate: beta-glucuronidase reaction product export Tolfenamic Acid | Tolfenamic Acid [cytosol] -> Tolfenamic Acid [extracellular space] | several | - | - | -
TLMS_GLCt2: Glucuronate transport in via proton symport Telmisartan Glucuronide | proton [extracellular space] + Telmisartan Glucuronide [extracellular space] -> proton [cytosol] + Telmisartan Glucuronide [cytosol] | several | - | - | -
TLMSte: beta-glucuronidase reaction product export Telmisartan | Telmisartan [cytosol] -> Telmisartan [extracellular space] | several | - | - | -
TMACMPte: beta-glucuronidase reaction product export thiomethyl-conjugate-acetaminophen | thiomethyl-conjugate-acetaminophen [cytosol] -> thiomethyl-conjugate-acetaminophen [extracellular space] | several | - | - | -
TOLCP_AC_GLCt2: Glucuronate transport in via proton symport Tolcapone N-Acetyl Amino Glucuronide | proton [extracellular space] + Tolcapone N-Acetyl Amino Glucuronide [extracellular space] -> proton [cytosol] + Tolcapone N-Acetyl Amino Glucuronide [cytosol] | several | - | - | -
TOLCP_ACte: beta-glucuronidase reaction product export Tolcapone N-Acetyl Amino Metabolite | Tolcapone N-Acetyl Amino Metabolite [cytosol] -> Tolcapone N-Acetyl Amino Metabolite [extracellular space] | several | - | - | -
TOLCP_AM_GLCt2: Glucuronate transport in via proton symport Tolcapone Amine Glucuronide | proton [extracellular space] + Tolcapone Amine Glucuronide [extracellular space] -> proton [cytosol] + Tolcapone Amine Glucuronide [cytosol] | several | - | - | -
TOLCP_AMte: beta-glucuronidase reaction product export Tolcapone Amine Derivative | Tolcapone Amine Derivative [cytosol] -> Tolcapone Amine Derivative [extracellular space] | several | - | - | -
TOLCP_GLCt2: Glucuronate transport in via proton symport Tolcapone 3-Beta-D-Glucuronide | proton [extracellular space] + Tolcapone 3-Beta-D-Glucuronide [extracellular space] -> proton [cytosol] + Tolcapone 3-Beta-D-Glucuronide [cytosol] | several | - | - | -
TOLCPte: beta-glucuronidase reaction product export Tolcapone?è | Tolcapone [cytosol] -> Tolcapone [extracellular space] | several | - | - | -
TPNOHte: beta-glucuronidase reaction product export Tempol Hydroxylamine | Tempol Hydroxylamine [cytosol] -> Tempol Hydroxylamine [extracellular space] | several | - | - | -
TPNO_1GLC_4Gt2: Glucuronate transport in via proton symport Tempol 1-O-Glucuronide And 4-O-Glucoside | proton [extracellular space] + Tempol 1-O-Glucuronide And 4-O-Glucoside [extracellular space] -> proton [cytosol] + Tempol 1-O-Glucuronide And 4-O-Glucoside [cytosol] | several | - | - | -
TPNO_4GLCt2: Glucuronate transport in via proton symport Tempol 4-O-Glucuronide | proton [extracellular space] + Tempol 4-O-Glucuronide [extracellular space] -> proton [cytosol] + Tempol 4-O-Glucuronide [cytosol] | several | - | - | -
TPNO_4Gte: beta-glucuronidase reaction product export Tempol 4-O-Glucoside | Tempol 4-O-Glucoside [cytosol] -> Tempol 4-O-Glucoside [extracellular space] | several | - | - | -
TREpts: trehalose transport via PEP:Pyr PTS | Phosphoenolpyruvate [cytosol] + Trehalose [extracellular space] -> Pyruvate [cytosol] + alpha,alpha-Trehalose 6-phosphate [cytosol] | several | 2.7.1.69 | unknown gene and SAG0194_RS118090 and SAG0194_RS120720 and SAG0194_RS118090 | -
TRPt2r: L-tryptophan reversible transport via proton symport | proton [extracellular space] + L-tryptophan [extracellular space] <-> proton [cytosol] + L-tryptophan [cytosol] | several | - | - | -
TSACMGLUCt2: Glucuronate transport in via proton symport thiomethyl-sulphoxide-acetaminophen-glucuronide | proton [extracellular space] + thiomethyl-sulphoxide-acetaminophen-glucuronide [extracellular space] -> proton [cytosol] + thiomethyl-sulphoxide-acetaminophen-glucuronide [cytosol] | several | - | - | -
TYRt2r: L-tyrosine reversible transport via proton symport | proton [extracellular space] + L-tyrosine [extracellular space] <-> proton [cytosol] + L-tyrosine [cytosol] | several | - | - | -
URAt2: uracil transport in via proton symport | proton [extracellular space] + uracil [extracellular space] -> proton [cytosol] + uracil [cytosol] | several | - | SAG0194_RS118915 | -
VALabc: L-valine transport via ABC system | ATP [cytosol] + Water [cytosol] + L-valine [extracellular space] -> ADP [cytosol] + proton [cytosol] + hydrogenphosphate [cytosol] + L-valine [cytosol] | several | - | 1154888.3.2141_22.peg or 1154888.3.2142_23.peg or 1154888.3.2143_26.peg or 1154888.3.2144_25.peg or 1154888.3.2145_24.peg | -
VALtec: L-Valine Transport via Diffusion (Extracellular to Cytosol) | L-valine [extracellular space] <-> L-valine [cytosol] | several | - | 1154888.3.1515_29.peg | -
VALt2: L valine transport in via proton symport | proton [extracellular space] + L-valine [extracellular space] -> proton [cytosol] + L-valine [cytosol] | several | - | SAG0194_RS117620 or SAG0194_RS111745 | -
VALt4: L-Valine Transport in via Sodium Symport | Sodium [extracellular space] + L-valine [extracellular space] -> Sodium [cytosol] + L-valine [cytosol] | several | - | 1154888.3.2090_27.peg | -
XANt2: xanthine transport in via proton symport | proton [extracellular space] + Xanthine [extracellular space] -> proton [cytosol] + Xanthine [cytosol] | several | - | 1154888.3.423.peg | -
r2137: Major Facilitator(MFS) TCDB:2.A.1.14.6 | Chloride [extracellular space] <-> Chloride [cytosol] | several | - | SAG0194_RS118740 or SAG0194_RS113850 | -
t7ACZP: 7-Aminoclonazepam transport, reversible, hypothetical reaction | 7-Aminoclonazepam [extracellular space] <-> 7-Aminoclonazepam [cytosol] | several | - | - | -
tANZP: 7-Amino Nitrozepam transport, reversible, hypothetical reaction | 7-Amino Nitrozepam [extracellular space] <-> 7-Amino Nitrozepam [cytosol] | several | - | - | -
tCZP: Clonazepam transport, reversible, hypothetical reaction | Clonazepam [extracellular space] <-> Clonazepam [cytosol] | several | - | - | -
tDHNA: Transport of 1,4-Dihydroxy-2-naphthoate, hypothetical reaction | 1,4-Dihydroxy-2-naphthoate [extracellular space] <-> 1,4-Dihydroxy-2-naphthoate [cytosol] | several | - | - | -
tNCAP: Nitrosochloramphenicol transport, reversible, hypothetical reaction | Nitrosochloramphenicol [extracellular space] <-> Nitrosochloramphenicol [cytosol] | several | - | - | -
tNZP: Nitrazepam transport, reversible, hypothetical reaction | Nitrazepam, Benzalin, Neozepam [extracellular space] <-> Nitrazepam, Benzalin, Neozepam [cytosol] | several | - | - | -
CHLPHNCLte: beta-glucuronidase reaction product export Chloramphenicol | Chloramphenicol [cytosol] -> Chloramphenicol [extracellular space] | several | - | - | -
tCAP: Chloramphenicol transport, reversible, hypothetical reaction | Chloramphenicol [extracellular space] <-> Chloramphenicol [cytosol] | several | - | - | -
Cuabc: Copper transport via ABC system | ATP [cytosol] + Cu2+ [extracellular space] + Water [cytosol] -> ADP [cytosol] + Cu2+ [cytosol] + proton [cytosol] + hydrogenphosphate [cytosol] | several | 3.6.3.4 | SAG0194_RS114765 or SAG0194_RS117255 or SAG0194_RS114755 or SAG0194_RS114730 or WP_001245437.1 | -
Cut1: Copper export via ATPase | ATP [cytosol] + Cu2+ [cytosol] + Water [cytosol] -> ADP [cytosol] + Cu2+ [extracellular space] + proton [cytosol] + hydrogenphosphate [cytosol] | several | 3.6.3, 3.6.3.4 | SAG0194_RS117255 or SAG0194_RS114765 or SAG0194_RS114730 or SAG0194_RS114755 or WP_001245437.1 | -
HST_3_GLCt2: Glucuronate transport in via proton symport Hesperetin 3-O-Glucuronide (Aglycone Of Hesperidin) | proton [extracellular space] + Hesperetin 3-O-Glucuronide (Aglycone Of Hesperidin) [extracellular space] -> proton [cytosol] + Hesperetin 3-O-Glucuronide (Aglycone Of Hesperidin) [cytosol] | several | - | - | -
HST_3_GLCte: beta-glucuronidase reaction product export Hesperetin 3-O-Glucuronide (Aglycone Of Hesperidin) | Hesperetin 3-O-Glucuronide (Aglycone Of Hesperidin) [cytosol] -> Hesperetin 3-O-Glucuronide (Aglycone Of Hesperidin) [extracellular space] | several | - | - | -
HST_7_GLCt2: Glucuronate transport in via proton symport Hesperetin 7-O-Glucuronide (Aglycone Of Hesperidin) | proton [extracellular space] + Hesperetin 7-O-Glucuronide (Aglycone Of Hesperidin) [extracellular space] -> proton [cytosol] + Hesperetin 7-O-Glucuronide (Aglycone Of Hesperidin) [cytosol] | several | - | - | -
HST_7_GLCte: beta-glucuronidase reaction product export Hesperetin 7-O-Glucuronide (Aglycone Of Hesperidin) | Hesperetin 7-O-Glucuronide (Aglycone Of Hesperidin) [cytosol] -> Hesperetin 7-O-Glucuronide (Aglycone Of Hesperidin) [extracellular space] | several | - | - | -
MG2abc: magnesium transport via ABC system | ATP [cytosol] + Water [cytosol] + magnesium [extracellular space] -> ADP [cytosol] + proton [cytosol] + magnesium [cytosol] + hydrogenphosphate [cytosol] | several | 3.6.3.2 | - | -
MGt5: magnesium transport in/out via permease (no H+) | magnesium [cytosol] <-> magnesium [extracellular space] | several | - | (WP_000812121.1 or QOR44_RS04195 [WP_000634649.1]) or (SAG0194_RS120980 or SAG0194_RS112070 or SAG0194_RS121370) | -
RIBABCte: D-ribose transport out via ABC system | ATP [cytosol] + Water [cytosol] + D-ribose [cytosol] -> ADP [cytosol] + proton [cytosol] + hydrogenphosphate [cytosol] + D-ribose [extracellular space] | several | - | SAG0194_RS116880 and SAG0194_RS116885 and SAG0194_RS116895 and SAG0194_RS116890 | -
RIBabc: D-ribose transport via ABC system | ATP [cytosol] + Water [cytosol] + D-ribose [extracellular space] -> ADP [cytosol] + proton [cytosol] + hydrogenphosphate [cytosol] + D-ribose [cytosol] | several | 3.6.3.17 | SAG0194_RS116895 and SAG0194_RS116885 and SAG0194_RS116890 and SAG0194_RS116880 | -
TLF_A_M5t2: Glucuronate transport in via proton symport N-(2-Methyl-3-Chloro-5-Hydroxyphenyl)-Anthranilic Acid | proton [extracellular space] + N-(2-Methyl-3-Chloro-5-Hydroxyphenyl)-Anthranilic Acid [extracellular space] -> proton [cytosol] + N-(2-Methyl-3-Chloro-5-Hydroxyphenyl)-Anthranilic Acid [cytosol] | several | - | - | -
TLF_A_M5te: beta-glucuronidase reaction product export N-(2-Methyl-3-Chloro-5-Hydroxyphenyl)-Anthranilic Acid | N-(2-Methyl-3-Chloro-5-Hydroxyphenyl)-Anthranilic Acid [cytosol] -> N-(2-Methyl-3-Chloro-5-Hydroxyphenyl)-Anthranilic Acid [extracellular space] | several | - | - | -